(bigg2-bar)-(iAF692).seqplus (SystemsBioinformatics/cbmpy-metadraft): Glycine and Serine Metabolism
Organism: an organism or community that the file does not name
6 reactions and 10 genes.

1. Phosphoglycerate dehydrogenase (PGCD), EC 1.1.1.95
   NAD+ + 3-Phospho-D-glycerate => 3-Phosphohydroxypyruvate + H+ + NADH  (cytosol)
   Genes: Mbar_A1431

2. Phosphoserine transaminase (PSERT), EC 2.6.1.52
   L-Glutamate + 3-Phosphohydroxypyruvate => O-Phospho-L-serine + 2-Oxoglutarate  (cytosol)
   Genes: Mbar_A1294

3. Phosphoserine phosphatase (L-serine) (PSP_L), EC 3.1.3.3
   H2O + O-Phospho-L-serine => L-Serine + Phosphate  (cytosol)
   Genes: Mbar_A3182 or Mbar_A1094 or Mbar_A1093 or Mbar_A1590

4. Seryl-tRNA synthetase (SERTRS), EC 6.1.1.11
   L-Serine + ATP + TRNA(Ser) => Diphosphate + L-Seryl-tRNA(Ser) + AMP  (cytosol)
   Genes: Mbar_A2126 or Mbar_A0541

5. Glycine hydroxymethyltransferase, reversible (GHMT2r), EC 2.1.2.1
   L-Serine + 5,6,7,8-Tetrahydrofolate => H2O + 5,10-Methylenetetrahydrofolate + Glycine  (cytosol)
   Genes: Mbar_A2316

6. Glycyl-tRNA synthetase (GLYTRS), EC 6.1.1.14
   Glycine + TRNA(Gly) + ATP => Diphosphate + Glycyl-tRNA(Gly) + AMP  (cytosol)
   Genes: Mbar_A1209